Carbon Fixation in an organism or community that the file does not name
Subsystem of iTri101 (Robaina/cgem_galapagos), a genome-scale metabolic model of an organism or community that the file does not name. It holds 16 reactions and 23 genes.

- H+ + Bicarbonate <=> Water + CO2 in the cytosol. Carbonic acid hydro-lyase (EC 4.2.1.1), encoded by Tery_3849.
- Sedoheptulose 1 7-bisphosphate <=> Dihydroxyacetone_phosphate + D-Erythrose4-phosphate in the cytosol. Sedoheptulose 1,7-bisphosphate D-glyceraldehyde-3-phosphate-lyase (EC 4.1.2.13), encoded by Tery_4099.
- Sedoheptulose7-phosphate + Glyceraldehyde3-phosphate <=> D-Erythrose4-phosphate + D-fructose-6-phosphate in the cytosol. Sedoheptulose-7-phosphate:D-glyceraldehyde-3-phosphate (EC 2.2.1.2), encoded by Tery_0283 or Tery_0519 or Tery_0683.
- Glyceraldehyde3-phosphate + D-fructose-6-phosphate <=> D-Erythrose4-phosphate + D-Xylulose5-phosphate in the cytosol. D-Fructose 6-phosphate:D-glyceraldehyde-3-phosphate glycolaldehyde (EC 2.2.1.1), encoded by Tery_0721 or Tery_0450.
- D-Ribulose5-phosphate <=> D-Xylulose5-phosphate in the cytosol. D-Ribulose-5-phosphate 3-epimerase (EC 5.1.3.1), encoded by Tery_2606.
- Sedoheptulose7-phosphate + Glyceraldehyde3-phosphate <=> ribose-5-phosphate + D-Xylulose5-phosphate in the cytosol. Sedoheptulose-7-phosphate:D-glyceraldehyde-3-phosphate (EC 2.2.1.1), encoded by Tery_0721 or Tery_0450.
- ribose-5-phosphate <=> D-Ribulose5-phosphate in the cytosol. D-Ribose-5-phosphate ketol-isomerase (EC 5.3.1.6), encoded by Tery_2528.
- ATP + D-Ribulose5-phosphate => ADP + H+ + D-Ribulose 1 5-bisphosphate in the cytosol. ATP:D-ribulose-5-phosphate 1-phosphotransferase (EC 2.7.1.19), encoded by Tery_1845 or Tery_3654.
- Water + CO2 + D-Ribulose 1 5-bisphosphate => 2 H+ + 2 3-Phosphoglycerate in the cytosol. D-Ribulose 1,5-bisphosphate carboxy-lyase (dimerizing) (EC 4.1.1.39), encoded by Tery_1574 and (Tery_4410 or Tery_4408) and Tery_4410.
- NADP+ + 6-Phospho-D-gluconate <=> NADPH + CO2 + D-Ribulose5-phosphate in the cytosol. 6-Phospho-D-gluconate:NADP+ 2-oxidoreductase (decarboxylating) (EC 1.1.1.44), encoded by Tery_1834 or Tery_2969.
- alpha-D-ribose-1-phosphate <=> ribose-5-phosphate in the cytosol. Phosphoglucomutase: Ribose-1-Phosphate (EC 5.4.2.2), encoded by Tery_0970 and Tery_1084.
- Water + Sedoheptulose 1 7-bisphosphate => Inorganic Phosphate + Sedoheptulose7-phosphate in the cytosol. Sedoheptulose 1,7-bisphosphate 1-phosphohydrolase (EC 3.1.3.11, 3.1.3.37), encoded by Tery_0948.
- Bicarbonate + Phosphoenolpyruvate => Inorganic Phosphate + Oxaloacetate in the cytosol. Orthophosphate:oxaloacetate carboxyl-lyase (phosphorylating) (EC 4.1.1.31), encoded by Tery_0836.
- NADP+ + alpha-D-glucose-6-phosphate <=> NADPH + H+ + 6-phospho-D-glucono-1-5-lactone in the cytosol. beta-D-Glucose-6-phosphate:NADP+ 1-oxoreductase (EC 1.1.1.49), encoded by Tery_0684.
- Water + 6-phospho-D-glucono-1-5-lactone => H+ + 6-Phospho-D-gluconate in the cytosol. 6-Phospho-D-glucono-1,5-lactone lactonohydrolase (EC 3.1.1.31), encoded by Tery_0535.
- ATP + GLCN <=> ADP + H+ + 6-Phospho-D-gluconate in the cytosol. ATP:D-Gluconate 6-phosphotransferase (EC 2.7.1.12), encoded by Tery_2732.